Pantothenate and CoA Biosynthesis in Pseudomonas putida KT2440
Subsystem of OptFlux repository model iJN746, a genome-scale metabolic model of Pseudomonas putida KT2440. It holds 13 reactions and 14 genes.

reaction | equation | compartment | EC | gene rule | PMID
acetolactate synthase | H+ + 2 Pyruvate => (S)-2-Acetolactate + CO2 | cytoplasm | 2.2.1.6 | PP_4679 and PP_4680 | -
dihydroxy-acid dehydratase (2,3-dihydroxy-3-methylbutanoate) | (R)-2,3-Dihydroxy-3-methylbutanoate => 3-Methyl-2-oxobutanoate + H2O | cytoplasm | 4.2.1.9 | PP_5128 | -
3-methyl-2-oxobutanoate hydroxymethyltransferase | 3-Methyl-2-oxobutanoate + H2O + 5,10-Methylenetetrahydrofolate => 2-Dehydropantoate + 5,6,7,8-Tetrahydrofolate | cytoplasm | 2.1.2.11 | PP_4699 | -
2-dehydropantoate 2-reductase | 2-Dehydropantoate + H+ + NADPH => NADP+ + (R)-Pantoate | cytoplasm | 1.1.1.169 | PP_1351 or PP_2325 or PP_2998 | -
pantothenate synthase | beta-Alanine + ATP + (R)-Pantoate => AMP + H+ + (R)-Pantothenate + Diphosphate | cytoplasm | 6.3.2.1 | PP_4700 | -
pantothenate kinase | ATP + (R)-Pantothenate => D-4'-Phosphopantothenate + ADP + H+ | cytoplasm | 2.7.1.33 | PP_0438 | -
phosphopantothenate-cysteine ligase | D-4'-Phosphopantothenate + CTP + L-Cysteine => N-((R)-4-Phosphopantothenoyl)-L-cysteine + CDP + H+ + Phosphate | cytoplasm | 6.3.2.5 | PP_5285 | -
phosphopantothenoylcysteine decarboxylase | N-((R)-4-Phosphopantothenoyl)-L-cysteine + H+ => CO2 + Pantetheine 4'-phosphate | cytoplasm | 4.1.1.36 | PP_5285 | -
pantetheine-phosphate adenylyltransferase | ATP + H+ + Pantetheine 4'-phosphate <=> Dephospho-CoA + Diphosphate | cytoplasm | - | PP_5123 | -
dephospho-CoA kinase | ATP + Dephospho-CoA => ADP + CoA + H+ | cytoplasm | 2.7.1.24 | PP_0631 | -
dihydropyrimidinase (5,6-dihydrouracil) | 5,6-dihydrouracil + H2O => N-Carbamoyl-beta-alanine + H+ | cytoplasm | 3.5.2.2 | - | -
b-ureidopropionase | N-Carbamoyl-beta-alanine + 2 H+ + H2O => beta-Alanine + CO2 + Ammonium | cytoplasm | 3.5.1.6 | PP_0614 | -
dihydrouracil dehydrogenase (NADP) | 5,6-dihydrouracil + NADP+ <=> H+ + NADPH + Uracil | cytoplasm | 1.3.1.2 | PP_4038 | -

Genes: PP_4679, PP_4680, PP_5128, PP_0631, PP_1351, PP_2325, PP_2998, PP_4038, PP_4699, PP_4700, PP_0438, PP_5285, PP_5123, PP_0614